One subsystem of Path2Models BMID000000140924, a genome-scale metabolic model of Thermoanaerobacter italicus (strain DSM 9252 / Ab9): 2 reactions and 2 genes.
The model assigns no subsystems; reactions are grouped by the KEGG pathway of their KEGG reaction, so a group may be only a fragment of its pathway. Arrows are two-way because the pipeline did not curate directions.

reaction | equation | compartment | EC | gene rule | PMID
L-lysine carboxy-lyase (cadaverine-forming) | H(+) + L-lysinium(1+) <=> CO(2) + cadaverine | intracellular | 4.1.1.18 | Thit_0084 or Thit_0989 | -
(S)-3-Hydroxybutanoyl-CoA hydro-lyase | H2O + crotonoyl-CoA(4-) <=> (S)-3-hydroxybutanoyl-CoA(4-) | intracellular | 4.2.1.-, 4.2.1.116, 4.2.1.17, 4.2.1.55 | - | -

Genes: Thit_0084, Thit_0989

Subsystem: Lysine degradation